Membrane Lipid Metabolism in an organism or community that the file does not name
Subsystem of E. coli iJR904 (bioasp/meneco-pp), a genome-scale metabolic model of an organism or community that the file does not name. It holds 10 reactions.
The model file names no subsystems; reactions are grouped by the subsystem or pathway that their identifiers have in BiGG, VMH, KEGG or MetaCyc, so a group may be only a fragment of its pathway.

- 0.04 Phosphatidylglycerol (Ecoli) <-> Glycerol + 0.02 Cardiolipin (Ecoli) in the cytosol. Cardiolipin Synthase (E.coli), no gene assigned.
- 0.02 CDPdiacylglycerol (E coli) + Glycerol 3-phosphate <-> H+ + 0.02 Phosphatidylglycerophosphate (Ecoli) + CMP C9H12N3O8P in the cytosol. Phosphatidylglycerol synthase (Ecoli), no gene assigned.
- 0.02 CDPdiacylglycerol (E coli) + ser-L <-> H+ + 0.02 Phosphatidylserine (Ecoli) + CMP C9H12N3O8P in the cytosol. Phosphatidylserine syntase (Ecoli), no gene assigned.
- ACP + Acetyl-CoA <-> Acetyl-ACP + CoA in the cytosol. Acetyl-CoA ACP transacylase (EC 2.3.1.-, 2.3.1.179, 2.3.1.180), no gene assigned.
- Acetyl-ACP + H+ + Malonyl-[acyl-carrier protein] -> CO2 + ACP + Acetoacetyl-ACP in the cytosol. Beta-ketoacyl-ACP synthase (EC 2.3.1.-, 2.3.1.179, 2.3.1.180), no gene assigned.
- ACP + Malonyl CoA C24H33N7O19P3S <-> Malonyl-[acyl-carrier protein] + CoA in the cytosol. Malonyl-CoA-ACP transacylase (EC 2.3.1.-, 2.3.1.0, 2.3.1.39), no gene assigned.
- Acetoacetyl-ACP + 17 H+ + 5 Malonyl-[acyl-carrier protein] + 12 NADPH -> 5 CO2 + 12 NADP+ + 6 H2O + 5 ACP + Myristoyl-ACP (n-C14:0ACP) in the cytosol. Fatty acid biosynthesis (n-C14:0), no gene assigned.
- Acetoacetyl-ACP + 20 H+ + 6 Malonyl-[acyl-carrier protein] + 14 NADPH -> 6 CO2 + 14 NADP+ + 7 H2O + Palmitoyl-ACP (n-C16:0ACP) + 6 ACP in the cytosol. Fatty acid biosynthesis (n-C16:0), no gene assigned.
- Acetoacetyl-ACP + 19 H+ + 6 Malonyl-[acyl-carrier protein] + 13 NADPH -> 6 CO2 + 13 NADP+ + 7 H2O + Cis-hexadec-9-enoyl-[acyl-carrier protein] (n-C16:1) + 6 ACP in the cytosol. Fatty acid biosynthesis (n-C16:1), no gene assigned.
- Acetyl-CoA + H+ + Malonyl-[acyl-carrier protein] -> CO2 + CoA + Acetoacetyl-ACP in the cytosol. Beta-ketoacyl-ACP synthase (2) (EC 2.3.1.180), no gene assigned.